One subsystem of human (SysBioChalmers/EnzymeConstrained_humanModels), a genome-scale metabolic model of Homo sapiens: 1592 reactions and 325 genes (part 3 of 7).

- asparagine [extracellular] + glutamine [cytosol] + Na+ [extracellular] -> asparagine [cytosol] + glutamine [extracellular] + Na+ [cytosol]. HMR_5754, encoded by (SLC7A6) or (SLC1A5).
- asparagine [cytosol] + glutamine [extracellular] + Na+ [extracellular] -> asparagine [extracellular] + glutamine [cytosol] + Na+ [cytosol]. HMR_5627, encoded by (SLC7A6) or (SLC1A5).
- asparagine [extracellular] + Na+ [extracellular] + serine [cytosol] -> asparagine [cytosol] + Na+ [cytosol] + serine [extracellular]. HMR_5755, encoded by (SLC7A6) or (SLC1A5).
- asparagine [cytosol] + Na+ [extracellular] + serine [extracellular] -> asparagine [extracellular] + Na+ [cytosol] + serine [cytosol]. HMR_5642, encoded by (SLC7A6) or (SLC1A5).
- asparagine [extracellular] + methionine [cytosol] + Na+ [extracellular] -> asparagine [cytosol] + methionine [extracellular] + Na+ [cytosol]. HMR_5756, encoded by SLC7A6.
- asparagine [cytosol] + methionine [extracellular] + Na+ [extracellular] -> asparagine [extracellular] + methionine [cytosol] + Na+ [cytosol]. HMR_5657, encoded by (SLC7A6) or (SLC7A5).
- asparagine [extracellular] + Na+ [extracellular] + tryptophan [cytosol] -> asparagine [cytosol] + Na+ [cytosol] + tryptophan [extracellular]. HMR_5757, encoded by SLC7A6.
- asparagine [cytosol] + Na+ [extracellular] + tryptophan [extracellular] -> asparagine [extracellular] + Na+ [cytosol] + tryptophan [cytosol]. HMR_5672, encoded by (SLC7A6) or (SLC7A5).
- asparagine [extracellular] + Na+ [extracellular] + phenylalanine [cytosol] -> asparagine [cytosol] + Na+ [cytosol] + phenylalanine [extracellular]. HMR_5758, encoded by SLC7A6.
- asparagine [cytosol] + Na+ [extracellular] + phenylalanine [extracellular] -> asparagine [extracellular] + Na+ [cytosol] + phenylalanine [cytosol]. HMR_5687, encoded by SLC7A6.
- asparagine [extracellular] + Na+ [extracellular] + tyrosine [cytosol] -> asparagine [cytosol] + Na+ [cytosol] + tyrosine [extracellular]. HMR_5759, encoded by SLC7A6.
- asparagine [cytosol] + Na+ [extracellular] + tyrosine [extracellular] -> asparagine [extracellular] + Na+ [cytosol] + tyrosine [cytosol]. HMR_5702, encoded by SLC7A6.
- asparagine [extracellular] + cysteine [cytosol] + Na+ [extracellular] -> asparagine [cytosol] + cysteine [extracellular] + Na+ [cytosol]. HMR_5760, encoded by (SLC7A6) or (SLC1A5).
- asparagine [cytosol] + cysteine [extracellular] + Na+ [extracellular] -> asparagine [extracellular] + cysteine [cytosol] + Na+ [cytosol]. HMR_5717, encoded by (SLC7A6) or (SLC1A5) or (SLC1A4).
- asparagine [extracellular] + leucine [cytosol] + Na+ [extracellular] -> asparagine [cytosol] + leucine [extracellular] + Na+ [cytosol]. HMR_5761, encoded by SLC7A6.
- asparagine [cytosol] + leucine [extracellular] + Na+ [extracellular] -> asparagine [extracellular] + leucine [cytosol] + Na+ [cytosol]. HMR_5732, encoded by SLC7A6.
- asparagine [extracellular] + Na+ [extracellular] + proline [cytosol] -> asparagine [cytosol] + Na+ [cytosol] + proline [extracellular]. HMR_5762, encoded by SLC7A6.
- asparagine [cytosol] + Na+ [extracellular] + proline [extracellular] -> asparagine [extracellular] + Na+ [cytosol] + proline [cytosol]. HMR_5747, encoded by SLC7A6.
- asparagine [extracellular] + Na+ [extracellular] + valine [cytosol] -> asparagine [cytosol] + Na+ [cytosol] + valine [extracellular]. HMR_5763, encoded by SLC7A6.
- asparagine [cytosol] + Na+ [extracellular] + valine [extracellular] -> asparagine [extracellular] + Na+ [cytosol] + valine [cytosol]. HMR_5778, encoded by SLC7A6.
- asparagine [extracellular] + Na+ [extracellular] + threonine [cytosol] -> asparagine [cytosol] + Na+ [cytosol] + threonine [extracellular]. HMR_5764, encoded by (SLC7A6) or (SLC1A5).
- asparagine [cytosol] + Na+ [extracellular] + threonine [extracellular] -> asparagine [extracellular] + Na+ [cytosol] + threonine [cytosol]. HMR_5793, encoded by (SLC7A6) or (SLC1A5).
- asparagine [extracellular] + homoserine [cytosol] + Na+ [extracellular] -> asparagine [cytosol] + homoserine [extracellular] + Na+ [cytosol]. HMR_5765, encoded by SLC7A6.
- asparagine [cytosol] + homoserine [extracellular] + Na+ [extracellular] -> asparagine [extracellular] + homoserine [cytosol] + Na+ [cytosol]. HMR_5808, encoded by SLC7A6.
- asparagine [extracellular] + isoleucine [cytosol] + Na+ [extracellular] -> asparagine [cytosol] + isoleucine [extracellular] + Na+ [cytosol]. HMR_5766, encoded by SLC7A6.
- asparagine [cytosol] + isoleucine [extracellular] + Na+ [extracellular] -> asparagine [extracellular] + isoleucine [cytosol] + Na+ [cytosol]. HMR_5823, encoded by SLC7A6.
- asparagine [extracellular] + lysine [cytosol] + Na+ [extracellular] -> asparagine [cytosol] + lysine [extracellular] + Na+ [cytosol]. HMR_5882, encoded by SLC7A6.
- asparagine [cytosol] + lysine [extracellular] -> asparagine [extracellular] + lysine [cytosol]. HMR_5918, encoded by (SLC7A9) or (SLC7A6) or (SLC3A1).
- asparagine [extracellular] + Na+ [extracellular] + ornithine [cytosol] -> asparagine [cytosol] + Na+ [cytosol] + ornithine [extracellular]. HMR_5884, encoded by SLC7A6.
- asparagine [cytosol] + ornithine [extracellular] -> asparagine [extracellular] + ornithine [cytosol]. HMR_5950, encoded by (SLC7A9) or (SLC7A6) or (SLC3A1).
- asparagine [extracellular] + histidine [cytosol] + Na+ [extracellular] -> asparagine [cytosol] + histidine [extracellular] + Na+ [cytosol]. HMR_5885, encoded by SLC7A6.
- asparagine [cytosol] + histidine [extracellular] -> asparagine [extracellular] + histidine [cytosol]. HMR_5966, encoded by (SLC7A9) or (SLC7A6) or (SLC3A1).
- asparagine [extracellular] + citrulline [cytosol] + Na+ [extracellular] -> asparagine [cytosol] + citrulline [extracellular] + Na+ [cytosol]. HMR_5886, encoded by SLC7A6.
- asparagine [cytosol] + citrulline [extracellular] -> asparagine [extracellular] + citrulline [cytosol]. HMR_5982, encoded by (SLC7A9) or (SLC7A6) or (SLC3A1).
- asparagine [extracellular] + H+ [cytosol] + Na+ [extracellular] -> asparagine [cytosol] + H+ [extracellular] + Na+ [cytosol]. HMR_6382, encoded by (SLC38A5) or (ENSG00000087916) or (SLC38A1) or (SLC38A2) or (SLC38A4).
- citrulline [cytosol] + histidine [extracellular] <-> citrulline [extracellular] + histidine [cytosol]. HMR_5586, encoded by (SLC7A6) or (SLC7A5).
- citrulline [extracellular] + glycine [cytosol] -> citrulline [cytosol] + glycine [extracellular]. HMR_5971, encoded by (SLC7A9) or (SLC7A6) or (SLC3A1).
- citrulline [cytosol] + glycine [extracellular] + Na+ [extracellular] -> citrulline [extracellular] + glycine [cytosol] + Na+ [cytosol]. HMR_5831, encoded by SLC7A6.
- citrulline [extracellular] + glutamine [cytosol] -> citrulline [cytosol] + glutamine [extracellular]. HMR_5973, encoded by (SLC7A9) or (SLC7A6) or (SLC3A1).
- citrulline [cytosol] + glutamine [extracellular] + Na+ [extracellular] -> citrulline [extracellular] + glutamine [cytosol] + Na+ [cytosol]. HMR_5841, encoded by SLC7A6.
- citrulline [extracellular] + serine [cytosol] -> citrulline [cytosol] + serine [extracellular]. HMR_5974, encoded by (SLC7A9) or (SLC7A6) or (SLC3A1).
- citrulline [cytosol] + Na+ [extracellular] + serine [extracellular] -> citrulline [extracellular] + Na+ [cytosol] + serine [cytosol]. HMR_5846, encoded by SLC7A6.
- citrulline [extracellular] + methionine [cytosol] -> citrulline [cytosol] + methionine [extracellular]. HMR_5975, encoded by (SLC7A9) or (SLC7A6) or (SLC3A1).
- citrulline [cytosol] + methionine [extracellular] + Na+ [extracellular] -> citrulline [extracellular] + methionine [cytosol] + Na+ [cytosol]. HMR_5851, encoded by SLC7A6.
- citrulline [extracellular] + tryptophan [cytosol] -> citrulline [cytosol] + tryptophan [extracellular]. HMR_5976, encoded by (SLC7A9) or (SLC7A6) or (SLC3A1).
- citrulline [cytosol] + Na+ [extracellular] + tryptophan [extracellular] -> citrulline [extracellular] + Na+ [cytosol] + tryptophan [cytosol]. HMR_5856, encoded by SLC7A6.
- citrulline [extracellular] + phenylalanine [cytosol] -> citrulline [cytosol] + phenylalanine [extracellular]. HMR_5977, encoded by (SLC7A9) or (SLC7A6) or (SLC3A1).
- citrulline [cytosol] + Na+ [extracellular] + phenylalanine [extracellular] -> citrulline [extracellular] + Na+ [cytosol] + phenylalanine [cytosol]. HMR_5861, encoded by SLC7A6.
- citrulline [extracellular] + tyrosine [cytosol] -> citrulline [cytosol] + tyrosine [extracellular]. HMR_5978, encoded by (SLC7A9) or (SLC7A6) or (SLC3A1).
- citrulline [cytosol] + Na+ [extracellular] + tyrosine [extracellular] -> citrulline [extracellular] + Na+ [cytosol] + tyrosine [cytosol]. HMR_5866, encoded by SLC7A6.
- citrulline [extracellular] + cysteine [cytosol] -> citrulline [cytosol] + cysteine [extracellular]. HMR_5979, encoded by (SLC7A9) or (SLC7A6) or (SLC3A1).
- citrulline [cytosol] + cysteine [extracellular] + Na+ [extracellular] -> citrulline [extracellular] + cysteine [cytosol] + Na+ [cytosol]. HMR_5871, encoded by SLC7A6.
- citrulline [extracellular] + leucine [cytosol] -> citrulline [cytosol] + leucine [extracellular]. HMR_5980, encoded by (SLC7A9) or (SLC7A6) or (SLC3A1).
- citrulline [cytosol] + leucine [extracellular] + Na+ [extracellular] -> citrulline [extracellular] + leucine [cytosol] + Na+ [cytosol]. HMR_5876, encoded by SLC7A6.
- citrulline [extracellular] + proline [cytosol] -> citrulline [cytosol] + proline [extracellular]. HMR_5981, encoded by (SLC7A9) or (SLC7A6) or (SLC3A1).
- citrulline [cytosol] + Na+ [extracellular] + proline [extracellular] -> citrulline [extracellular] + Na+ [cytosol] + proline [cytosol]. HMR_5881, encoded by SLC7A6.
- citrulline [extracellular] + valine [cytosol] -> citrulline [cytosol] + valine [extracellular]. HMR_5983, encoded by (SLC7A9) or (SLC7A6) or (SLC3A1).
- citrulline [cytosol] + Na+ [extracellular] + valine [extracellular] -> citrulline [extracellular] + Na+ [cytosol] + valine [cytosol]. HMR_5891, encoded by SLC7A6.
- citrulline [extracellular] + threonine [cytosol] -> citrulline [cytosol] + threonine [extracellular]. HMR_5984, encoded by (SLC7A9) or (SLC7A6) or (SLC3A1).
- citrulline [cytosol] + Na+ [extracellular] + threonine [extracellular] -> citrulline [extracellular] + Na+ [cytosol] + threonine [cytosol]. HMR_5896, encoded by SLC7A6.
- citrulline [extracellular] + homoserine [cytosol] -> citrulline [cytosol] + homoserine [extracellular]. HMR_5985, encoded by (SLC7A9) or (SLC7A6) or (SLC3A1).
- citrulline [cytosol] + homoserine [extracellular] + Na+ [extracellular] -> citrulline [extracellular] + homoserine [cytosol] + Na+ [cytosol]. HMR_5901, encoded by SLC7A6.
- citrulline [extracellular] + isoleucine [cytosol] -> citrulline [cytosol] + isoleucine [extracellular]. HMR_5986, encoded by (SLC7A9) or (SLC7A6) or (SLC3A1).
- citrulline [cytosol] + isoleucine [extracellular] + Na+ [extracellular] -> citrulline [extracellular] + isoleucine [cytosol] + Na+ [cytosol]. HMR_5906, encoded by SLC7A6.
- glutamine [cytosol] + isoleucine [extracellular] <-> glutamine [extracellular] + isoleucine [cytosol]. HMR_5499, encoded by SLC7A5.
- glutamine [cytosol] + leucine [extracellular] <-> glutamine [extracellular] + leucine [cytosol]. HMR_5493, encoded by SLC7A5.
- glutamine [cytosol] + proline [extracellular] <-> glutamine [extracellular] + proline [cytosol]. HMR_5494, encoded by SLC7A5.
- glutamine [cytosol] + valine [extracellular] <-> glutamine [extracellular] + valine [cytosol]. HMR_5496, encoded by SLC7A5.
- glutamine [cytosol] + threonine [extracellular] <-> glutamine [extracellular] + threonine [cytosol]. HMR_5497, encoded by (SLC7A5) or (SLC7A10) or (SLC3A2).
- glutamine [cytosol] + homoserine [extracellular] <-> glutamine [extracellular] + homoserine [cytosol]. HMR_5498, encoded by SLC7A5.
- glutamine [extracellular] + glycine [cytosol] + Na+ [extracellular] -> glutamine [cytosol] + glycine [extracellular] + Na+ [cytosol]. HMR_5617, encoded by (SLC7A6) or (SLC7A5).
- glutamine [cytosol] + glycine [extracellular] + Na+ [extracellular] -> glutamine [extracellular] + glycine [cytosol] + Na+ [cytosol]. HMR_5588, encoded by (SLC7A6) or (SLC7A5).
- glutamine [extracellular] + Na+ [extracellular] + serine [cytosol] -> glutamine [cytosol] + Na+ [cytosol] + serine [extracellular]. HMR_5619, encoded by (SLC7A6) or (SLC1A5).
- glutamine [cytosol] + Na+ [extracellular] + serine [extracellular] -> glutamine [extracellular] + Na+ [cytosol] + serine [cytosol]. HMR_5634, encoded by (SLC7A6) or (SLC1A5).
- glutamine [extracellular] + methionine [cytosol] + Na+ [extracellular] -> glutamine [cytosol] + methionine [extracellular] + Na+ [cytosol]. HMR_5620, encoded by (SLC7A6) or (SLC7A5).
- glutamine [cytosol] + methionine [extracellular] + Na+ [extracellular] -> glutamine [extracellular] + methionine [cytosol] + Na+ [cytosol]. HMR_5649, encoded by (SLC7A6) or (SLC7A5).
- glutamine [extracellular] + Na+ [extracellular] + tryptophan [cytosol] -> glutamine [cytosol] + Na+ [cytosol] + tryptophan [extracellular]. HMR_5621, encoded by (SLC7A6) or (SLC7A5).
- glutamine [cytosol] + Na+ [extracellular] + tryptophan [extracellular] -> glutamine [extracellular] + Na+ [cytosol] + tryptophan [cytosol]. HMR_5664, encoded by (SLC7A6) or (SLC7A5).
- glutamine [extracellular] + Na+ [extracellular] + phenylalanine [cytosol] -> glutamine [cytosol] + Na+ [cytosol] + phenylalanine [extracellular]. HMR_5622, encoded by (SLC7A6) or (SLC7A5).
- glutamine [cytosol] + Na+ [extracellular] + phenylalanine [extracellular] -> glutamine [extracellular] + Na+ [cytosol] + phenylalanine [cytosol]. HMR_5679, encoded by SLC7A6.
- glutamine [extracellular] + Na+ [extracellular] + tyrosine [cytosol] -> glutamine [cytosol] + Na+ [cytosol] + tyrosine [extracellular]. HMR_5623, encoded by (SLC7A6) or (SLC7A5).
- glutamine [cytosol] + Na+ [extracellular] + tyrosine [extracellular] -> glutamine [extracellular] + Na+ [cytosol] + tyrosine [cytosol]. HMR_5694, encoded by SLC7A6.
- cysteine [cytosol] + glutamine [extracellular] + Na+ [extracellular] -> cysteine [extracellular] + glutamine [cytosol] + Na+ [cytosol]. HMR_5624, encoded by (SLC7A6) or (SLC1A5).
- cysteine [cytosol] + valine [extracellular] <-> cysteine [extracellular] + valine [cytosol]. HMR_5553, encoded by SLC7A5.
- cysteine [cytosol] + threonine [extracellular] <-> cysteine [extracellular] + threonine [cytosol]. HMR_5554, encoded by SLC7A5.
- cysteine [cytosol] + homoserine [extracellular] <-> cysteine [extracellular] + homoserine [cytosol]. HMR_5555, encoded by SLC7A5.
- cysteine [cytosol] + isoleucine [extracellular] <-> cysteine [extracellular] + isoleucine [cytosol]. HMR_5556, encoded by SLC7A5.
- cysteine [extracellular] + glycine [cytosol] + Na+ [extracellular] -> cysteine [cytosol] + glycine [extracellular] + Na+ [cytosol]. HMR_5707, encoded by SLC7A6.
- cysteine [cytosol] + glycine [extracellular] + Na+ [extracellular] -> cysteine [extracellular] + glycine [cytosol] + Na+ [cytosol]. HMR_5594, encoded by (SLC7A6) or (SLC7A5).
- cysteine [extracellular] + glutamine [cytosol] + Na+ [extracellular] -> cysteine [cytosol] + glutamine [extracellular] + Na+ [cytosol]. HMR_5709, encoded by (SLC7A6) or (SLC1A5) or (SLC1A4).
- cysteine [cytosol] + Na+ [extracellular] + serine [extracellular] -> cysteine [extracellular] + Na+ [cytosol] + serine [cytosol]. HMR_5639, encoded by (SLC7A6) or (SLC1A5) or (SLC1A4).
- cysteine [extracellular] + Na+ [extracellular] + serine [cytosol] -> cysteine [cytosol] + Na+ [cytosol] + serine [extracellular]. HMR_5710, encoded by (SLC7A6) or (SLC1A5) or (SLC1A4).
- cysteine [cytosol] + methionine [extracellular] + Na+ [extracellular] -> cysteine [extracellular] + methionine [cytosol] + Na+ [cytosol]. HMR_5654, encoded by (SLC7A6) or (SLC7A5).
- cysteine [extracellular] + methionine [cytosol] + Na+ [extracellular] -> cysteine [cytosol] + methionine [extracellular] + Na+ [cytosol]. HMR_5711, encoded by SLC7A6.
- cysteine [cytosol] + Na+ [extracellular] + tryptophan [extracellular] -> cysteine [extracellular] + Na+ [cytosol] + tryptophan [cytosol]. HMR_5669, encoded by (SLC7A6) or (SLC7A5).
- cysteine [extracellular] + Na+ [extracellular] + tryptophan [cytosol] -> cysteine [cytosol] + Na+ [cytosol] + tryptophan [extracellular]. HMR_5712, encoded by SLC7A6.
- cysteine [cytosol] + Na+ [extracellular] + phenylalanine [extracellular] -> cysteine [extracellular] + Na+ [cytosol] + phenylalanine [cytosol]. HMR_5684, encoded by SLC7A6.
- cysteine [extracellular] + Na+ [extracellular] + phenylalanine [cytosol] -> cysteine [cytosol] + Na+ [cytosol] + phenylalanine [extracellular]. HMR_5713, encoded by SLC7A6.
- cysteine [cytosol] + Na+ [extracellular] + tyrosine [extracellular] -> cysteine [extracellular] + Na+ [cytosol] + tyrosine [cytosol]. HMR_5699, encoded by SLC7A6.
- cysteine [extracellular] + Na+ [extracellular] + tyrosine [cytosol] -> cysteine [cytosol] + Na+ [cytosol] + tyrosine [extracellular]. HMR_5714, encoded by SLC7A6.
- cysteine [cytosol] + leucine [extracellular] + Na+ [extracellular] -> cysteine [extracellular] + leucine [cytosol] + Na+ [cytosol]. HMR_5730, encoded by SLC7A6.
- cysteine [extracellular] + leucine [cytosol] + Na+ [extracellular] -> cysteine [cytosol] + leucine [extracellular] + Na+ [cytosol]. HMR_5715, encoded by SLC7A6.
- cysteine [cytosol] + Na+ [extracellular] + proline [extracellular] -> cysteine [extracellular] + Na+ [cytosol] + proline [cytosol]. HMR_5745, encoded by SLC7A6.
- cysteine [extracellular] + Na+ [extracellular] + proline [cytosol] -> cysteine [cytosol] + Na+ [cytosol] + proline [extracellular]. HMR_5716, encoded by SLC7A6.
- cysteine [cytosol] + Na+ [extracellular] + valine [extracellular] -> cysteine [extracellular] + Na+ [cytosol] + valine [cytosol]. HMR_5775, encoded by SLC7A6.
- cysteine [extracellular] + Na+ [extracellular] + valine [cytosol] -> cysteine [cytosol] + Na+ [cytosol] + valine [extracellular]. HMR_5718, encoded by SLC7A6.
- cysteine [cytosol] + Na+ [extracellular] + threonine [extracellular] -> cysteine [extracellular] + Na+ [cytosol] + threonine [cytosol]. HMR_5790, encoded by (SLC7A6) or (SLC1A5) or (SLC1A4).
- cysteine [extracellular] + Na+ [extracellular] + threonine [cytosol] -> cysteine [cytosol] + Na+ [cytosol] + threonine [extracellular]. HMR_5719, encoded by (SLC7A6) or (SLC1A5) or (SLC1A4) or (SLC7A11).
- cysteine [cytosol] + homoserine [extracellular] + Na+ [extracellular] -> cysteine [extracellular] + homoserine [cytosol] + Na+ [cytosol]. HMR_5805, encoded by SLC7A6.
- cysteine [extracellular] + homoserine [cytosol] + Na+ [extracellular] -> cysteine [cytosol] + homoserine [extracellular] + Na+ [cytosol]. HMR_5720, encoded by SLC7A6.
- cysteine [cytosol] + isoleucine [extracellular] + Na+ [extracellular] -> cysteine [extracellular] + isoleucine [cytosol] + Na+ [cytosol]. HMR_5820, encoded by SLC7A6.
- cysteine [extracellular] + isoleucine [cytosol] + Na+ [extracellular] -> cysteine [cytosol] + isoleucine [extracellular] + Na+ [cytosol]. HMR_5721, encoded by SLC7A6.
- cysteine [cytosol] + lysine [extracellular] -> cysteine [extracellular] + lysine [cytosol]. HMR_5915, encoded by (SLC7A9) or (SLC7A6) or (SLC3A1).
- cysteine [extracellular] + lysine [cytosol] + Na+ [extracellular] -> cysteine [cytosol] + lysine [extracellular] + Na+ [cytosol]. HMR_5867, encoded by SLC7A6.
- cysteine [cytosol] + ornithine [extracellular] -> cysteine [extracellular] + ornithine [cytosol]. HMR_5947, encoded by (SLC7A9) or (SLC7A6) or (SLC3A1).
- cysteine [extracellular] + Na+ [extracellular] + ornithine [cytosol] -> cysteine [cytosol] + Na+ [cytosol] + ornithine [extracellular]. HMR_5869, encoded by SLC7A6.
- cysteine [cytosol] + histidine [extracellular] -> cysteine [extracellular] + histidine [cytosol]. HMR_5963, encoded by (SLC7A9) or (SLC7A6) or (SLC3A1).
- cysteine [extracellular] + histidine [cytosol] + Na+ [extracellular] -> cysteine [cytosol] + histidine [extracellular] + Na+ [cytosol]. HMR_5870, encoded by SLC7A6.
- histidine [cytosol] <-> histidine [extracellular]. HMR_5070, encoded by (SLC7A2) or (SLC7A8) or (SLC7A5) or (SLC36A1) or (SLC7A1) or (SLC43A1) or (SLC7A7) or (SLC7A3) or (SLC43A2) or (SLC3A2).
- histidine [extracellular] + Na+ [extracellular] -> histidine [cytosol] + Na+ [cytosol]. HMR_5333, encoded by (ENSG00000087916) or (SLC38A2) or (SLC38A4).
- histidine [cytosol] + lysine [extracellular] <-> histidine [extracellular] + lysine [cytosol]. HMR_5580, encoded by (SLC7A6) or (SLC7A5).
- H+ [cytosol] + histidine [extracellular] + 2 Na+ [extracellular] -> H+ [extracellular] + histidine [cytosol] + 2 Na+ [cytosol]. HMR_5335, encoded by SLC38A3.
- histidine [cytosol] + ornithine [extracellular] <-> histidine [extracellular] + ornithine [cytosol]. HMR_5585, encoded by (SLC7A6) or (SLC7A5).
- glycine [cytosol] + histidine [extracellular] -> glycine [extracellular] + histidine [cytosol]. HMR_5955, encoded by (SLC7A9) or (SLC7A6) or (SLC3A1).
- glycine [extracellular] + Na+ [extracellular] -> glycine [cytosol] + Na+ [cytosol]. HMR_5320, encoded by (ENSG00000087916) or (SLC38A1) or (SLC38A2) or (SLC38A4) or (SLC6A19).
- glycine [cytosol] + serine [extracellular] <-> glycine [extracellular] + serine [cytosol]. HMR_5460, encoded by (SLC7A5) or (SLC7A10) or (SLC3A2).
- chloride [extracellular] + glycine [extracellular] + 3 Na+ [extracellular] -> chloride [cytosol] + glycine [cytosol] + 3 Na+ [cytosol]. HMR_5457, encoded by SLC6A5.
- glycine [cytosol] + methionine [extracellular] <-> glycine [extracellular] + methionine [cytosol]. HMR_5461, encoded by SLC7A5.
- glycine [cytosol] + tryptophan [extracellular] <-> glycine [extracellular] + tryptophan [cytosol]. HMR_5462, encoded by SLC7A5.
- glycine [cytosol] + phenylalanine [extracellular] <-> glycine [extracellular] + phenylalanine [cytosol]. HMR_5463, encoded by SLC7A5.
- glycine [cytosol] + tyrosine [extracellular] <-> glycine [extracellular] + tyrosine [cytosol]. HMR_5464, encoded by SLC7A5.
- glycine [cytosol] + leucine [extracellular] <-> glycine [extracellular] + leucine [cytosol]. HMR_5466, encoded by SLC7A5.
- glycine [cytosol] + proline [extracellular] <-> glycine [extracellular] + proline [cytosol]. HMR_5467, encoded by SLC7A5.
- glycine [cytosol] + valine [extracellular] <-> glycine [extracellular] + valine [cytosol]. HMR_5469, encoded by SLC7A5.
- glycine [cytosol] + threonine [extracellular] <-> glycine [extracellular] + threonine [cytosol]. HMR_5470, encoded by (SLC7A5) or (SLC7A10) or (SLC3A2).
- glycine [cytosol] + homoserine [extracellular] <-> glycine [extracellular] + homoserine [cytosol]. HMR_5471, encoded by SLC7A5.
- glycine [extracellular] + Na+ [extracellular] + serine [cytosol] -> glycine [cytosol] + Na+ [cytosol] + serine [extracellular]. HMR_5589, encoded by (SLC7A6) or (SLC7A5).
- glycine [cytosol] + Na+ [extracellular] + serine [extracellular] -> glycine [extracellular] + Na+ [cytosol] + serine [cytosol]. HMR_5632, encoded by (SLC7A6) or (SLC7A5).
- glycine [extracellular] + methionine [cytosol] + Na+ [extracellular] -> glycine [cytosol] + methionine [extracellular] + Na+ [cytosol]. HMR_5590, encoded by (SLC7A6) or (SLC7A5).
- glycine [cytosol] + methionine [extracellular] + Na+ [extracellular] -> glycine [extracellular] + methionine [cytosol] + Na+ [cytosol]. HMR_5647, encoded by (SLC7A6) or (SLC7A5).
- glycine [extracellular] + Na+ [extracellular] + tryptophan [cytosol] -> glycine [cytosol] + Na+ [cytosol] + tryptophan [extracellular]. HMR_5591, encoded by (SLC7A6) or (SLC7A5).
- glycine [cytosol] + Na+ [extracellular] + tryptophan [extracellular] -> glycine [extracellular] + Na+ [cytosol] + tryptophan [cytosol]. HMR_5662, encoded by (SLC7A6) or (SLC7A5).
- glycine [extracellular] + Na+ [extracellular] + phenylalanine [cytosol] -> glycine [cytosol] + Na+ [cytosol] + phenylalanine [extracellular]. HMR_5592, encoded by (SLC7A6) or (SLC7A5).
- glycine [cytosol] + Na+ [extracellular] + phenylalanine [extracellular] -> glycine [extracellular] + Na+ [cytosol] + phenylalanine [cytosol]. HMR_5677, encoded by SLC7A6.
- glycine [extracellular] + Na+ [extracellular] + tyrosine [cytosol] -> glycine [cytosol] + Na+ [cytosol] + tyrosine [extracellular]. HMR_5593, encoded by (SLC7A6) or (SLC7A5).
- glycine [cytosol] + Na+ [extracellular] + tyrosine [extracellular] -> glycine [extracellular] + Na+ [cytosol] + tyrosine [cytosol]. HMR_5692, encoded by SLC7A6.
- glycine [extracellular] + leucine [cytosol] + Na+ [extracellular] -> glycine [cytosol] + leucine [extracellular] + Na+ [cytosol]. HMR_5595, encoded by (SLC7A6) or (SLC7A5).
- glycine [cytosol] + leucine [extracellular] + Na+ [extracellular] -> glycine [extracellular] + leucine [cytosol] + Na+ [cytosol]. HMR_5722, encoded by SLC7A6.
- glycine [extracellular] + Na+ [extracellular] + proline [cytosol] -> glycine [cytosol] + Na+ [cytosol] + proline [extracellular]. HMR_5596, encoded by (SLC7A6) or (SLC7A5).
- glycine [cytosol] + Na+ [extracellular] + proline [extracellular] -> glycine [extracellular] + Na+ [cytosol] + proline [cytosol]. HMR_5737, encoded by SLC7A6.
- glycine [extracellular] + Na+ [extracellular] + valine [cytosol] -> glycine [cytosol] + Na+ [cytosol] + valine [extracellular]. HMR_5598, encoded by (SLC7A6) or (SLC7A5).
- glycine [cytosol] + Na+ [extracellular] + valine [extracellular] -> glycine [extracellular] + Na+ [cytosol] + valine [cytosol]. HMR_5767, encoded by SLC7A6.
- glycine [extracellular] + Na+ [extracellular] + threonine [cytosol] -> glycine [cytosol] + Na+ [cytosol] + threonine [extracellular]. HMR_5599, encoded by (SLC7A6) or (SLC7A5).
- glycine [cytosol] + Na+ [extracellular] + threonine [extracellular] -> glycine [extracellular] + Na+ [cytosol] + threonine [cytosol]. HMR_5782, encoded by SLC7A6.
- glycine [extracellular] + homoserine [cytosol] + Na+ [extracellular] -> glycine [cytosol] + homoserine [extracellular] + Na+ [cytosol]. HMR_5600, encoded by (SLC7A6) or (SLC7A5).
- glycine [cytosol] + homoserine [extracellular] + Na+ [extracellular] -> glycine [extracellular] + homoserine [cytosol] + Na+ [cytosol]. HMR_5797, encoded by SLC7A6.
- glycine [extracellular] + isoleucine [cytosol] + Na+ [extracellular] -> glycine [cytosol] + isoleucine [extracellular] + Na+ [cytosol]. HMR_5601, encoded by (SLC7A6) or (SLC7A5).
- glycine [cytosol] + isoleucine [extracellular] + Na+ [extracellular] -> glycine [extracellular] + isoleucine [cytosol] + Na+ [cytosol]. HMR_5812, encoded by SLC7A6.
- glycine [extracellular] + lysine [cytosol] + Na+ [extracellular] -> glycine [cytosol] + lysine [extracellular] + Na+ [cytosol]. HMR_5827, encoded by SLC7A6.
- glycine [cytosol] + lysine [extracellular] -> glycine [extracellular] + lysine [cytosol]. HMR_5907, encoded by (SLC7A9) or (SLC7A6) or (SLC3A1).
- glycine [extracellular] + Na+ [extracellular] + ornithine [cytosol] -> glycine [cytosol] + Na+ [cytosol] + ornithine [extracellular]. HMR_5829, encoded by SLC7A6.
- glycine [cytosol] + ornithine [extracellular] -> glycine [extracellular] + ornithine [cytosol]. HMR_5939, encoded by (SLC7A9) or (SLC7A6) or (SLC3A1).
- glycine [extracellular] + histidine [cytosol] + Na+ [extracellular] -> glycine [cytosol] + histidine [extracellular] + Na+ [cytosol]. HMR_5830, encoded by SLC7A6.
- D-alanine [cytosol] + glycine [extracellular] <-> D-alanine [extracellular] + glycine [cytosol]. HMR_7644, encoded by (SLC7A10) or (SLC3A2).
- D-alanine [cytosol] + glutamine [extracellular] <-> D-alanine [extracellular] + glutamine [cytosol]. HMR_7643, encoded by (SLC7A10) or (SLC3A2).
- D-alanine [extracellular] + H+ [extracellular] -> D-alanine [cytosol] + H+ [cytosol]. HMR_7645, encoded by SLC36A1.
- D-alanine [extracellular] -> D-alanine [cytosol]. HMR_9190, encoded by (SLC7A10) or (SLC3A2).
- glutamine [cytosol] + leucine [extracellular] + Na+ [extracellular] -> glutamine [extracellular] + leucine [cytosol] + Na+ [cytosol]. HMR_5724, encoded by SLC7A6.
- glutamine [extracellular] + leucine [cytosol] + Na+ [extracellular] -> glutamine [cytosol] + leucine [extracellular] + Na+ [cytosol]. HMR_5625, encoded by (SLC7A6) or (SLC7A5).
- glutamine [cytosol] + Na+ [extracellular] + proline [extracellular] -> glutamine [extracellular] + Na+ [cytosol] + proline [cytosol]. HMR_5739, encoded by SLC7A6.
- glutamine [extracellular] + Na+ [extracellular] + proline [cytosol] -> glutamine [cytosol] + Na+ [cytosol] + proline [extracellular]. HMR_5626, encoded by (SLC7A6) or (SLC7A5).
- glutamine [cytosol] + Na+ [extracellular] + valine [extracellular] -> glutamine [extracellular] + Na+ [cytosol] + valine [cytosol]. HMR_5769, encoded by SLC7A6.
- glutamine [extracellular] + Na+ [extracellular] + valine [cytosol] -> glutamine [cytosol] + Na+ [cytosol] + valine [extracellular]. HMR_5628, encoded by (SLC7A6) or (SLC7A5).
- glutamine [cytosol] + Na+ [extracellular] + threonine [extracellular] -> glutamine [extracellular] + Na+ [cytosol] + threonine [cytosol]. HMR_5784, encoded by (SLC7A6) or (SLC1A5).
- glutamine [extracellular] + Na+ [extracellular] + threonine [cytosol] -> glutamine [cytosol] + Na+ [cytosol] + threonine [extracellular]. HMR_5629, encoded by (SLC7A6) or (SLC1A5).
- glutamine [cytosol] + homoserine [extracellular] + Na+ [extracellular] -> glutamine [extracellular] + homoserine [cytosol] + Na+ [cytosol]. HMR_5799, encoded by SLC7A6.
- glutamine [extracellular] + homoserine [cytosol] + Na+ [extracellular] -> glutamine [cytosol] + homoserine [extracellular] + Na+ [cytosol]. HMR_5630, encoded by (SLC7A6) or (SLC7A5).
- glutamine [cytosol] + isoleucine [extracellular] + Na+ [extracellular] -> glutamine [extracellular] + isoleucine [cytosol] + Na+ [cytosol]. HMR_5814, encoded by SLC7A6.
- glutamine [extracellular] + isoleucine [cytosol] + Na+ [extracellular] -> glutamine [cytosol] + isoleucine [extracellular] + Na+ [cytosol]. HMR_5631, encoded by (SLC7A6) or (SLC7A5).
- glutamine [cytosol] + lysine [extracellular] -> glutamine [extracellular] + lysine [cytosol]. HMR_5909, encoded by (SLC7A9) or (SLC7A6) or (SLC3A1).
- glutamine [extracellular] + lysine [cytosol] + Na+ [extracellular] -> glutamine [cytosol] + lysine [extracellular] + Na+ [cytosol]. HMR_5837, encoded by SLC7A6.
- glutamine [cytosol] + ornithine [extracellular] -> glutamine [extracellular] + ornithine [cytosol]. HMR_5941, encoded by (SLC7A9) or (SLC7A6) or (SLC3A1).
- glutamine [extracellular] + Na+ [extracellular] + ornithine [cytosol] -> glutamine [cytosol] + Na+ [cytosol] + ornithine [extracellular]. HMR_5839, encoded by SLC7A6.
- glutamine [cytosol] + histidine [extracellular] -> glutamine [extracellular] + histidine [cytosol]. HMR_5957, encoded by (SLC7A9) or (SLC7A6) or (SLC3A1).
- glutamine [extracellular] + histidine [cytosol] + Na+ [extracellular] -> glutamine [cytosol] + histidine [extracellular] + Na+ [cytosol]. HMR_5840, encoded by SLC7A6.
- D-serine [cytosol] + glutamine [extracellular] <-> D-serine [extracellular] + glutamine [cytosol]. HMR_8733, encoded by (SLC7A10) or (SLC3A2).
- D-serine [cytosol] + glycine [extracellular] <-> D-serine [extracellular] + glycine [cytosol]. HMR_8734, encoded by (SLC7A10) or (SLC3A2).
- D-serine [extracellular] -> D-serine [cytosol]. HMR 9191, encoded by (SLC7A10) or (SLC3A2).
- ATP [cytosol] + 3 glycine [cytosol] + H2O [cytosol] -> ADP [cytosol] + 3 glycine [extracellular] + Pi [cytosol]. HMR_7737, encoded by SLC32A1.
- glycine [extracellular] + H+ [extracellular] -> glycine [cytosol] + H+ [cytosol]. HMR_6371, encoded by (SLC36A1) or (SLC36A4) or (SLC36A3) or (SLC36A2).
- glycine [extracellular] + H+ [cytosol] + Na+ [extracellular] -> glycine [cytosol] + H+ [extracellular] + Na+ [cytosol]. HMR_9606, encoded by SLC38A5.
- chloride [extracellular] + glycine [extracellular] + Na+ [extracellular] -> chloride [cytosol] + glycine [cytosol] + Na+ [cytosol]. HMR_9616, encoded by (SLC6A5) or (SLC6A9).
- histidine [extracellular] + serine [cytosol] -> histidine [cytosol] + serine [extracellular]. HMR_5958, encoded by (SLC7A9) or (SLC7A6) or (SLC3A1).
- histidine [cytosol] + Na+ [extracellular] + serine [extracellular] -> histidine [extracellular] + Na+ [cytosol] + serine [cytosol]. HMR_5845, encoded by SLC7A6.
- histidine [extracellular] + methionine [cytosol] -> histidine [cytosol] + methionine [extracellular]. HMR_5959, encoded by (SLC7A9) or (SLC7A6) or (SLC3A1).
- histidine [cytosol] + methionine [extracellular] + Na+ [extracellular] -> histidine [extracellular] + methionine [cytosol] + Na+ [cytosol]. HMR_5850, encoded by SLC7A6.
- histidine [extracellular] + tryptophan [cytosol] -> histidine [cytosol] + tryptophan [extracellular]. HMR_5960, encoded by (SLC7A9) or (SLC7A6) or (SLC3A1).
- histidine [cytosol] + Na+ [extracellular] + tryptophan [extracellular] -> histidine [extracellular] + Na+ [cytosol] + tryptophan [cytosol]. HMR_5855, encoded by SLC7A6.
- histidine [extracellular] + phenylalanine [cytosol] -> histidine [cytosol] + phenylalanine [extracellular]. HMR_5961, encoded by (SLC7A9) or (SLC7A6) or (SLC3A1).
- histidine [cytosol] + Na+ [extracellular] + phenylalanine [extracellular] -> histidine [extracellular] + Na+ [cytosol] + phenylalanine [cytosol]. HMR_5860, encoded by SLC7A6.
- histidine [extracellular] + tyrosine [cytosol] -> histidine [cytosol] + tyrosine [extracellular]. HMR_5962, encoded by (SLC7A9) or (SLC7A6) or (SLC3A1).
- histidine [cytosol] + Na+ [extracellular] + tyrosine [extracellular] -> histidine [extracellular] + Na+ [cytosol] + tyrosine [cytosol]. HMR_5865, encoded by SLC7A6.
- histidine [extracellular] + leucine [cytosol] -> histidine [cytosol] + leucine [extracellular]. HMR_5964, encoded by (SLC7A9) or (SLC7A6) or (SLC3A1).
- histidine [cytosol] + leucine [extracellular] + Na+ [extracellular] -> histidine [extracellular] + leucine [cytosol] + Na+ [cytosol]. HMR_5875, encoded by SLC7A6.
- histidine [extracellular] + proline [cytosol] -> histidine [cytosol] + proline [extracellular]. HMR_5965, encoded by (SLC7A9) or (SLC7A6) or (SLC3A1).
- histidine [cytosol] + Na+ [extracellular] + proline [extracellular] -> histidine [extracellular] + Na+ [cytosol] + proline [cytosol]. HMR_5880, encoded by SLC7A6.
- histidine [extracellular] + valine [cytosol] -> histidine [cytosol] + valine [extracellular]. HMR_5967, encoded by (SLC7A9) or (SLC7A6) or (SLC3A1).
- histidine [cytosol] + Na+ [extracellular] + valine [extracellular] -> histidine [extracellular] + Na+ [cytosol] + valine [cytosol]. HMR_5890, encoded by SLC7A6.
- histidine [extracellular] + threonine [cytosol] -> histidine [cytosol] + threonine [extracellular]. HMR_5968, encoded by (SLC7A9) or (SLC7A6) or (SLC3A1).
- histidine [cytosol] + Na+ [extracellular] + threonine [extracellular] -> histidine [extracellular] + Na+ [cytosol] + threonine [cytosol]. HMR_5895, encoded by SLC7A6.
- histidine [extracellular] + homoserine [cytosol] -> histidine [cytosol] + homoserine [extracellular]. HMR_5969, encoded by (SLC7A9) or (SLC7A6) or (SLC3A1).
- histidine [cytosol] + homoserine [extracellular] + Na+ [extracellular] -> histidine [extracellular] + homoserine [cytosol] + Na+ [cytosol]. HMR_5900, encoded by SLC7A6.
- histidine [extracellular] + isoleucine [cytosol] -> histidine [cytosol] + isoleucine [extracellular]. HMR_5970, encoded by (SLC7A9) or (SLC7A6) or (SLC3A1).
- histidine [cytosol] + isoleucine [extracellular] + Na+ [extracellular] -> histidine [extracellular] + isoleucine [cytosol] + Na+ [cytosol]. HMR_5905, encoded by SLC7A6.
- H+ [cytosol] + histidine [extracellular] + Na+ [extracellular] -> H+ [extracellular] + histidine [cytosol] + Na+ [cytosol]. HMR_6384, encoded by (SLC38A5) or (ENSG00000087916) or (SLC38A2).
- chloride [extracellular] + histidine [extracellular] + 2 Na+ [extracellular] -> chloride [cytosol] + histidine [cytosol] + 2 Na+ [cytosol]. HMR 9593, encoded by (ENSG00000087916) or (SLC6A9).
- isoleucine [cytosol] + serine [extracellular] <-> isoleucine [extracellular] + serine [cytosol]. HMR_5511, encoded by SLC7A5.
- isoleucine [cytosol] + methionine [extracellular] <-> isoleucine [extracellular] + methionine [cytosol]. HMR_5522, encoded by SLC7A5.
- isoleucine [cytosol] + tryptophan [extracellular] <-> isoleucine [extracellular] + tryptophan [cytosol]. HMR_5532, encoded by (SLC7A5) or (ABCA1).
- isoleucine [cytosol] + phenylalanine [extracellular] <-> isoleucine [extracellular] + phenylalanine [cytosol]. HMR_5541, encoded by (SLC7A5) or (ABCA1).
- isoleucine [cytosol] + tyrosine [extracellular] <-> isoleucine [extracellular] + tyrosine [cytosol]. HMR_5549, encoded by SLC7A5.
- isoleucine [cytosol] + leucine [extracellular] <-> isoleucine [extracellular] + leucine [cytosol]. HMR_5562, encoded by SLC7A5.
- isoleucine [cytosol] + proline [extracellular] <-> isoleucine [extracellular] + proline [cytosol]. HMR_5567, encoded by SLC7A5.
- isoleucine [cytosol] + valine [extracellular] <-> isoleucine [extracellular] + valine [cytosol]. HMR_5574, encoded by SLC7A5.
- isoleucine [cytosol] + threonine [extracellular] <-> isoleucine [extracellular] + threonine [cytosol]. HMR_5576, encoded by SLC7A5.

Subsystem: Transport, extracellular